AGORA2 Moraxella catarrhalis O35E: Glycerophospholipid metabolism (part 2 of 2)
Organism: Moraxella catarrhalis O35E
174 reactions and 33 genes.
Reactions are grouped by the subsystem they have in other AGORA2 strains.

- N-Acyl-L-amino acid + H2O ⇌ R total + H+ + L-2-Amino acid in the cytoplasm. N-Acyl-L-amino-acid amidohydrolase, encoded by WP_003658795.1.
- ATP + CoA + Pimelate → AMP + Pimeloyl-CoA + Diphosphate in the cytoplasm. 6-carboxyhexanoate-CoA ligase (EC 6.2.1.14), no gene assigned. MetaNetX MNXR1141.
- (2-Aminoethyl)phosphonate + CTP + H+ → CMP-2-aminoethylphosphonate + Diphosphate in the cytoplasm. Ethanolamine-Phosphate Cytidylyltransferase (EC 2.7.7.14), encoded by EA1_RS00760.
- sn-Glycero-3-phosphocholine + H2O → Choline + Glycerol 3-phosphate + H+ in the cytoplasm. Glycerophosphodiester Phosphodiesterase (Glycerophosphocholine) (EC 3.1.4.2, 3.1.4.46), encoded by WP_003672772.1. Rhea 16064; KEGG R01030; MetaNetX MNXR100410.
- Dodecanoyl-ACP (n-C12:0ACP) + Glycerol 3-phosphate → 1-acyl-sn-glycerol 3-phosphate(2-) + acyl carrier protein in the cytoplasm. glycerol-3-phosphate acyltransferase (C12:0) (EC 2.3.1.15), encoded by EA1_RS07920. MetaNetX MNXR55513.
- 1-acyl-sn-glycerol 3-phosphate(2-) + Dodecanoyl-ACP (n-C12:0ACP) → acyl carrier protein + 1,2-didodecanoyl-sn-glycerol 3-phosphate in the cytoplasm. 1-tetradecanoyl-sn-glycerol 3-phosphate O-acyltransferase (n-C12:0) (EC 2.3.1.51), encoded by DQN50_RS02085 [WP_003659065.1] or EA1_RS02055. MetaNetX MNXR68311.
- CTP + H+ + 1,2-didodecanoyl-sn-glycerol 3-phosphate → CDP-1,2-didodecanoylglycerol + Diphosphate in the cytoplasm. CDP-diacylglycerol synthetase (n-C12:0) (EC 2.7.7.41), encoded by DQN50_RS02545 [WP_003659217.1] or EA1_RS02505. MetaNetX MNXR68647.
- CDP-1,2-didodecanoylglycerol + Glycerol 3-phosphate → CMP + H+ + Phosphatidylglycerophosphate (didodecanoyl, n-C12:0) in the cytoplasm. Phosphatidylglycerol synthase (n-C12:0) (EC 2.7.8.5), encoded by EA1_RS07180 or pgsA [WP_003657069.1]. MetaNetX MNXR69692.
- H2O + Phosphatidylglycerophosphate (didodecanoyl, n-C12:0) → Phosphatidylglycerol (didodecanoyl, n-C12:0) + phosphate in the cytoplasm. phosphatidylglycerol phosphate phosphatase (n-C14:0) (EC 3.1.3.27), encoded by WP_003673404.1 or EA1_RS07845. MetaNetX MNXR69680.
- CDP-1,2-didodecanoylglycerol + L-serine → CMP + H+ + phosphatidylserine (didodecanoyl, n-C12:0) in the cytoplasm. Phosphatidylserine syntase (n-C12:0) (EC 2.7.8.8), encoded by pssA [WP_003656403.1] or EA1_RS01405. MetaNetX MNXR69812.
- H+ + phosphatidylserine (didodecanoyl, n-C12:0) → CO2 + phosphatidylethanolamine (didodecanoyl, n-C12:0) in the cytoplasm. Phosphatidylserine decarboxylase (n-C12:0) (EC 4.1.1.65), encoded by asd [WP_003663416.1] or EA1_RS00710. MetaNetX MNXR84034.
- 1-acyl-sn-glycerol 3-phosphate(2-) + H2O → laurate + Glycerol 3-phosphate + H+ in the cytoplasm. Lysophospholipase L1 (2-acylglycerophosphotidate, n-C12:0) (EC 3.1.1.5), encoded by EA1_RS01510. MetaNetX MNXR3269.
- Glycerol 3-phosphate + Myristoyl-ACP (n-C14:0ACP) → 1-tetradecanoyl-sn-glycerol 3-phosphate + acyl carrier protein in the cytoplasm. glycerol-3-phosphate acyltransferase (C14:0) (EC 2.3.1.15), encoded by EA1_RS07920. MetaNetX MNXR69065.
- 1-tetradecanoyl-sn-glycerol 3-phosphate + Myristoyl-ACP (n-C14:0ACP) → acyl carrier protein + 1,2-ditetradecanoyl-sn-glycerol 3-phosphate in the cytoplasm. 1-tetradecanoyl-sn-glycerol 3-phosphate O-acyltransferase (n-C14:0) (EC 2.3.1.51), encoded by DQN50_RS02085 [WP_003659065.1] or EA1_RS02055. MetaNetX MNXR81582.
- 1-tetradecanoyl-sn-glycerol 3-phosphate + H2O → Glycerol 3-phosphate + H+ + tetradecanoate (n-C14:0) in the cytoplasm. Lysophospholipase L1 (2-acylglycerophosphotidate, n-C14:0) (EC 3.1.1.5), encoded by EA1_RS01510. MetaNetX MNXR3270.
- Glycerol 3-phosphate + cis-tetradec-7-enoyl-[acyl-carrier protein] (n-C14:1) → 1-tetradec-7-enoyl-sn-glycerol 3-phosphate + acyl carrier protein in the cytoplasm. glycerol-3-phosphate acyltransferase (C14:1) (EC 2.3.1.15), encoded by EA1_RS07920. MetaNetX MNXR69066.
- 1-tetradec-7-enoyl-sn-glycerol 3-phosphate + cis-tetradec-7-enoyl-[acyl-carrier protein] (n-C14:1) → acyl carrier protein + 1,2-ditetradec-7-enoyl-sn-glycerol 3-phosphate in the cytoplasm. 1-tetradec-7-enoyl-sn-glycerol 3-phosphate O-acyltransferase (n-C14:1) (EC 2.3.1.51), encoded by DQN50_RS02085 [WP_003659065.1] or EA1_RS02055. MetaNetX MNXR68313.
- CTP + H+ + 1,2-ditetradec-7-enoyl-sn-glycerol 3-phosphate → CDP-1,2-ditetradec-7-enoylglycerol + Diphosphate in the cytoplasm. CDP-diacylglycerol synthetase (n-C14:1) (EC 2.7.7.41), encoded by EA1_RS02505 or DQN50_RS02545 [WP_003659217.1]. MetaNetX MNXR68649.
- CDP-1,2-ditetradec-7-enoylglycerol + Glycerol 3-phosphate → CMP + H+ + Phosphatidylglycerophosphate (ditetradec-7-enoyl, n-C14:1) in the cytoplasm. Phosphatidylglycerol synthase (n-C14:1) (EC 2.7.8.5), encoded by EA1_RS07180 or pgsA [WP_003657069.1]. MetaNetX MNXR69694.
- H2O + Phosphatidylglycerophosphate (ditetradec-7-enoyl, n-C14:1) → Phosphatidylglycerol (ditetradec-7-enoyl, n-C14:1) + phosphate in the cytoplasm. phosphatidylglycerol phosphate phosphatase (n-C14:1) (EC 3.1.3.27), encoded by WP_003673404.1 or EA1_RS07845. MetaNetX MNXR94244.
- CDP-1,2-ditetradec-7-enoylglycerol + L-serine → CMP + H+ + phosphatidylserine (ditetradec-7-enoyl, n-C14:1) in the cytoplasm. Phosphatidylserine syntase (n-C14:1) (EC 2.7.8.8), encoded by EA1_RS01405 or pssA [WP_003656403.1]. MetaNetX MNXR69814.
- H+ + phosphatidylserine (ditetradec-7-enoyl, n-C14:1) → CO2 + phosphatidylethanolamine (ditetradec-7-enoyl, n-C14:1) in the cytoplasm. Phosphatidylserine decarboxylase (n-C14:1) (EC 4.1.1.65), encoded by asd [WP_003663416.1] or EA1_RS00710. MetaNetX MNXR94266.
- 1-tetradec-7-enoyl-sn-glycerol 3-phosphate + H2O → Glycerol 3-phosphate + H+ + tetradecenoate (n-C14:1) in the cytoplasm. Lysophospholipase L1 (2-acylglycerophosphotidate, n-C14:1) (EC 3.1.1.5), encoded by EA1_RS01510. MetaNetX MNXR69333.
- Glycerol 3-phosphate + Palmitoyl-ACP (n-C16:0ACP) → 1-hexadecanoyl-sn-glycerol 3-phosphate + acyl carrier protein in the cytoplasm. glycerol-3-phosphate acyltransferase (C16:0) (EC 2.3.1.15), encoded by EA1_RS07920. MetaNetX MNXR69067.
- 1-hexadecanoyl-sn-glycerol 3-phosphate + Palmitoyl-ACP (n-C16:0ACP) → acyl carrier protein + 1,2-dihexadecanoyl-sn-glycerol 3-phosphate in the cytoplasm. 1-hexadecanoyl-sn-glycerol 3-phosphate O-acyltransferase (n-C16:0) (EC 2.3.1.51), encoded by EA1_RS02055 or DQN50_RS02085 [WP_003659065.1]. MetaNetX MNXR81583.
- 1-hexadecanoyl-sn-glycerol 3-phosphate + H2O → Glycerol 3-phosphate + H+ + Hexadecanoate (n-C16:0) in the cytoplasm. Lysophospholipase L1 (2-acylglycerophosphotidate, n-C16:0) (EC 3.1.1.5), encoded by EA1_RS01510. MetaNetX MNXR69334.
- Glycerol 3-phosphate + cis-hexadec-9-enoyl-[acyl-carrier protein] (n-C16:1) → 1-hexadec-9-enoyl-sn-glycerol 3-phosphate + acyl carrier protein in the cytoplasm. glycerol-3-phosphate acyltransferase (C16:1) (EC 2.3.1.15), encoded by EA1_RS07920. MetaNetX MNXR82925.
- 1-hexadec-9-enoyl-sn-glycerol 3-phosphate + cis-hexadec-9-enoyl-[acyl-carrier protein] (n-C16:1) → acyl carrier protein + 1,2-dihexadec-9-enoyl-sn-glycerol 3-phosphate in the cytoplasm. 1-hexadec-7-enoyl-sn-glycerol 3-phosphate O-acyltransferase (n-C16:1) (EC 2.3.1.51), encoded by DQN50_RS02085 [WP_003659065.1] or EA1_RS02055. MetaNetX MNXR81585.
- CTP + H+ + 1,2-dihexadec-9-enoyl-sn-glycerol 3-phosphate → CDP-1,2-dihexadec-9-enoylglycerol + Diphosphate in the cytoplasm. CDP-diacylglycerol synthetase (n-C16:1) (EC 2.7.7.41), encoded by DQN50_RS02545 [WP_003659217.1] or EA1_RS02505. MetaNetX MNXR68652.
- CDP-1,2-dihexadec-9-enoylglycerol + Glycerol 3-phosphate → CMP + H+ + Phosphatidylglycerophosphate (dihexadec-9-enoyl, n-C16:1) in the cytoplasm. Phosphatidylglycerol synthase (n-C16:1) (EC 2.7.8.5), encoded by pgsA [WP_003657069.1] or EA1_RS07180. MetaNetX MNXR69697.
- H2O + Phosphatidylglycerophosphate (dihexadec-9-enoyl, n-C16:1) → Phosphatidylglycerol (dihexadec-9-enoyl, n-C16:1) + phosphate in the cytoplasm. phosphatidylglycerol phosphate phosphatase (n-C16:1) (EC 3.1.3.27), encoded by WP_003673404.1 or EA1_RS07845. MetaNetX MNXR69685.
- CDP-1,2-dihexadec-9-enoylglycerol + L-serine → CMP + H+ + phosphatidylserine (dihexadec-9-enoyl, n-C16:1) in the cytoplasm. Phosphatidylserine syntase (n-C16:1) (EC 2.7.8.8), encoded by EA1_RS01405 or pssA [WP_003656403.1]. MetaNetX MNXR69816.
- H+ + phosphatidylserine (dihexadec-9-enoyl, n-C16:1) → CO2 + phosphatidylethanolamine (dihexadec-9enoyl, n-C16:1) in the cytoplasm. Phosphatidylserine decarboxylase (n-C16:1) (EC 4.1.1.65), encoded by EA1_RS00710 or asd [WP_003663416.1]. MetaNetX MNXR84036.
- 1-hexadec-9-enoyl-sn-glycerol 3-phosphate + H2O → Glycerol 3-phosphate + H+ + Hexadecenoate (n-C16:1) in the cytoplasm. Lysophospholipase L1 (2-acylglycerophosphotidate, n-C16:1) (EC 3.1.1.5), encoded by EA1_RS01510. MetaNetX MNXR80380.
- Glycerol 3-phosphate + Octadecanoyl-ACP (n-C18:0ACP) → 1-octadecanoyl-sn-glycerol 3-phosphate + acyl carrier protein in the cytoplasm. glycerol-3-phosphate acyltransferase (C18:0) (EC 2.3.1.15), encoded by EA1_RS07920. MetaNetX MNXR82926.
- 1-octadecanoyl-sn-glycerol 3-phosphate + Octadecanoyl-ACP (n-C18:0ACP) → acyl carrier protein + 1,2-dioctadecanoyl-sn-glycerol 3-phosphate in the cytoplasm. 1-octadecanoyl-sn-glycerol 3-phosphate O-acyltransferase (n-C18:0) (EC 2.3.1.51), encoded by DQN50_RS02085 [WP_003659065.1] or EA1_RS02055. MetaNetX MNXR81586.
- 1-octadecanoyl-sn-glycerol 3-phosphate + H2O → Glycerol 3-phosphate + H+ + octadecanoate (n-C18:0) in the cytoplasm. Lysophospholipase L1 (2-acylglycerophosphotidate, n-C18:0) (EC 3.1.1.5), encoded by EA1_RS01510. MetaNetX MNXR69336.
- Glycerol 3-phosphate + cis-octadec-11-enoyl-[acyl-carrier protein] (n-C18:1) → 1-octadec-11-enoyl-sn-glycerol 3-phosphate + acyl carrier protein in the cytoplasm. glycerol-3-phosphate acyltransferase (C18:1) (EC 2.3.1.15), encoded by EA1_RS07920. MetaNetX MNXR82928.
- 1-octadec-11-enoyl-sn-glycerol 3-phosphate + cis-octadec-11-enoyl-[acyl-carrier protein] (n-C18:1) → acyl carrier protein + 1,2-dioctadec-11-enoyl-sn-glycerol 3-phosphate in the cytoplasm. 1-octadec-7-enoyl-sn-glycerol 3-phosphate O-acyltransferase (n-C18:1) (EC 2.3.1.51), encoded by DQN50_RS02085 [WP_003659065.1] or EA1_RS02055. MetaNetX MNXR81588.
- CTP + H+ + 1,2-dioctadec-11-enoyl-sn-glycerol 3-phosphate → CDP-1,2-dioctadec-11-enoylglycerol + Diphosphate in the cytoplasm. CDP-diacylglycerol synthetase (n-C18:1) (EC 2.7.7.41), encoded by EA1_RS02505 or DQN50_RS02545 [WP_003659217.1]. MetaNetX MNXR68654.
- CDP-1,2-dioctadec-11-enoylglycerol + Glycerol 3-phosphate → CMP + H+ + Phosphatidylglycerophosphate (dioctadec-11-enoyl, n-C18:1) in the cytoplasm. Phosphatidylglycerol synthase (n-C18:1) (EC 2.7.8.5), encoded by pgsA [WP_003657069.1] or EA1_RS07180. MetaNetX MNXR69699.
- H2O + Phosphatidylglycerophosphate (dioctadec-11-enoyl, n-C18:1) → Phosphatidylglycerol (dioctadec-11-enoyl, n-C18:1) + phosphate in the cytoplasm. phosphatidylglycerol phosphate phosphatase (n-C18:1) (EC 3.1.3.27), encoded by EA1_RS07845 or WP_003673404.1. MetaNetX MNXR69687.
- CDP-1,2-dioctadec-11-enoylglycerol + L-serine → CMP + H+ + phosphatidylserine (dioctadec-11-enoyl, n-C18:1) in the cytoplasm. Phosphatidylserine syntase (n-C18:1) (EC 2.7.8.8), encoded by EA1_RS01405 or pssA [WP_003656403.1]. MetaNetX MNXR69818.
- H+ + phosphatidylserine (dioctadec-11-enoyl, n-C18:1) → CO2 + phosphatidylethanolamine (dioctadec-11-enoyl, n-C18:1) in the cytoplasm. Phosphatidylserine decarboxylase (n-C18:1) (EC 4.1.1.65), encoded by EA1_RS00710 or asd [WP_003663416.1]. MetaNetX MNXR69807.
- 1-octadec-11-enoyl-sn-glycerol 3-phosphate + H2O → Glycerol 3-phosphate + H+ + octadecenoate (n-C18:1) in the cytoplasm. Lysophospholipase L1 (2-acylglycerophosphotidate, n-C18:1) (EC 3.1.1.5), encoded by EA1_RS01510. MetaNetX MNXR69337.
- Glycerol 3-phosphate + NAD+ ⇌ Dihydroxyacetone phosphate + H+ + NADH in the cytoplasm. Glycerol-3-Phosphate Dehydrogenase (NAD) (EC 1.1.1.94), encoded by EA1_RS03775 or EA1_RS03775. MetaNetX MNXR2438.
- Dihydroxyacetone phosphate + H2O → glycerone + phosphate in the cytoplasm. Alkaline Phosphatase (EC 3.1.3.1), encoded by WP_003657779.1. MetaNetX MNXR662.
- Glycerol 3-phosphate + NADP+ → Dihydroxyacetone phosphate + H+ + NADPH in the cytoplasm. glycerol-3-phosphate dehydrogenase (NADP) (EC 1.1.1.94), encoded by EA1_RS03775 or EA1_RS03775. Rhea 11099; KEGG R00844; MetaNetX MNXR99877.
- Glycerol 3-phosphate + Ubiquinone-8 → Dihydroxyacetone phosphate + Ubiquinol-8 in the cytoplasm. glycerol-3-phosphate dehydrogenase (ubiquinone-8) (EC 1.1.99.5), encoded by DQN50_RS04070 [WP_003659674.1]. MetaNetX MNXR69074.
- FAD + Glycerol 3-phosphate → Dihydroxyacetone phosphate + FADH2 in the cytoplasm. glycerol 3 phosphate dehydrogenase FAD irreversible, encoded by DQN50_RS04070 [WP_003659674.1].
- cholesterol + Phosphatidylcholine → lysophosphatidylcholine + cholesterol ester in the cytoplasm. Phosphatidylcholine:Sterol O-Acyltransferase (EC 2.3.1.43), encoded by WP_003672815.1 or EA1_RS00725. Rhea 21207; KEGG R02114.
- 2-Acyl-Sn-Glycero-3-Phosphocholine ⇌ lysophosphatidylcholine in the cytoplasm. Lysolecithin 2,3-acylmutase, encoded by WP_003673026.1 or EA1_RS03180.
- 1-Acyl-sn-glycero-3-phosphoethanolamine (n-C12:0) + H2O → laurate + sn-Glycero-3-phosphoethanolamine + H+ in the cytoplasm. Lysophospholipase L1 (2-acylglycerophosphoethanolamine, n-C12:0) (EC 3.1.1.5), encoded by EA1_RS01510. MetaNetX MNXR94194.
- sn-Glycero-3-phosphoethanolamine + H2O → Ethanolamine + Glycerol 3-phosphate + H+ in the cytoplasm. Glycerophosphodiester phosphodiesterase (Glycerophosphoethanolamine) (EC 3.1.4.46), encoded by WP_003672772.1. MetaNetX MNXR2803.
- 1-Acyl-sn-glycero-3-phosphoethanolamine (n-C14:0) + H2O → sn-Glycero-3-phosphoethanolamine + H+ + tetradecanoate (n-C14:0) in the cytoplasm. Lysophospholipase L1 (2-acylglycerophosphoethanolamine, n-C14:0) (EC 3.1.1.5), encoded by EA1_RS01510. MetaNetX MNXR3277.
- 1-Acyl-sn-glycero-3-phosphoethanolamine (n-C14:1) + H2O → sn-Glycero-3-phosphoethanolamine + H+ + tetradecenoate (n-C14:1) in the cytoplasm. Lysophospholipase L1 (2-acylglycerophosphoethanolamine, n-C14:1) (EC 3.1.1.5), encoded by EA1_RS01510. MetaNetX MNXR94195.
- 1-Acyl-sn-glycero-3-phosphoethanolamine (n-C16:0) + H2O → sn-Glycero-3-phosphoethanolamine + H+ + Hexadecanoate (n-C16:0) in the cytoplasm. Lysophospholipase L1 (2-acylglycerophosphoethanolamine, n-C16:0) (EC 3.1.1.5), encoded by EA1_RS01510. MetaNetX MNXR3279.
- 1-Acyl-sn-glycero-3-phosphoethanolamine (n-C16:1) + H2O → sn-Glycero-3-phosphoethanolamine + H+ + Hexadecenoate (n-C16:1) in the cytoplasm. Lysophospholipase L1 (2-acylglycerophosphoethanolamine, n-C16:1) (EC 3.1.1.5), encoded by EA1_RS01510. MetaNetX MNXR94196.
- 1-Acyl-sn-glycero-3-phosphoethanolamine (n-C18:0) + H2O → sn-Glycero-3-phosphoethanolamine + H+ + octadecanoate (n-C18:0) in the cytoplasm. Lysophospholipase L1 (2-acylglycerophosphoethanolamine, n-C18:0) (EC 3.1.1.5), encoded by EA1_RS01510. MetaNetX MNXR80382.
- 1-Acyl-sn-glycero-3-phosphoethanolamine (n-C18:1) + H2O → sn-Glycero-3-phosphoethanolamine + H+ + octadecenoate (n-C18:1) in the cytoplasm. Lysophospholipase L1 (2-acylglycerophosphoethanolamine, n-C18:1) (EC 3.1.1.5), encoded by EA1_RS01510. MetaNetX MNXR80383.
- 1-Acyl-sn-glycero-3-phosphoglycerol (n-C12:0) + H2O → laurate + Glycerophosphoglycerol + H+ in the cytoplasm. Lysophospholipase L1 (2-acylglycerophosphoglycerol, n-C12:0) (EC 3.1.1.5), encoded by EA1_RS01510. MetaNetX MNXR94197.
- Glycerophosphoglycerol + H2O → Glycerol 3-phosphate + Glycerol + H+ in the cytoplasm. Glycerophosphodiester phosphodiesterase (Glycerophosphoglycerol) (EC 3.1.4.46), encoded by WP_003672772.1. MetaNetX MNXR69183.
- 1-Acyl-sn-glycero-3-phosphoglycerol (n-C14:0) + H2O → Glycerophosphoglycerol + H+ + tetradecanoate (n-C14:0) in the cytoplasm. Lysophospholipase L1 (2-acylglycerophosphoglycerol, n-C14:0) (EC 3.1.1.5), encoded by EA1_RS01510. MetaNetX MNXR94198.
- 1-Acyl-sn-glycero-3-phosphoglycerol (n-C14:1) + H2O → Glycerophosphoglycerol + H+ + tetradecenoate (n-C14:1) in the cytoplasm. Lysophospholipase L1 (2-acylglycerophosphoglycerol, n-C14:1) (EC 3.1.1.5), encoded by EA1_RS01510. MetaNetX MNXR94199.
- 1-Acyl-sn-glycero-3-phosphoglycerol (n-C16:0) + H2O → Glycerophosphoglycerol + H+ + Hexadecanoate (n-C16:0) in the cytoplasm. Lysophospholipase L1 (2-acylglycerophosphoglycerol, n-C16:0) (EC 3.1.1.5), encoded by EA1_RS01510. MetaNetX MNXR94200.
- 1-Acyl-sn-glycero-3-phosphoglycerol (n-C16:1) + H2O → Glycerophosphoglycerol + H+ + Hexadecenoate (n-C16:1) in the cytoplasm. Lysophospholipase L1 (2-acylglycerophosphoglycerol, n-C16:1) (EC 3.1.1.5), encoded by EA1_RS01510. MetaNetX MNXR94201.
- 1-Acyl-sn-glycero-3-phosphoglycerol (n-C18:0) + H2O → Glycerophosphoglycerol + H+ + octadecanoate (n-C18:0) in the cytoplasm. Lysophospholipase L1 (2-acylglycerophosphoglycerol, n-C18:0) (EC 3.1.1.5), encoded by EA1_RS01510. MetaNetX MNXR94202.
- 1-Acyl-sn-glycero-3-phosphoglycerol (n-C18:1) + H2O → Glycerophosphoglycerol + H+ + octadecenoate (n-C18:1) in the cytoplasm. Lysophospholipase L1 (2-acylglycerophosphoglycerol, n-C18:1) (EC 3.1.1.5), encoded by EA1_RS01510. MetaNetX MNXR69346.
- 2-dodecanoyl-sn-glycerol 3-phosphate + H2O → laurate + Glycerol 3-phosphate + 2 H+ in the cytoplasm. Lysophospholipase L2 (2-acylglycerophosphotidate, n-C12:0) (EC 3.1.1.5), encoded by EA1_RS01510. MetaNetX MNXR69347.
- 2-tetradecanoyl-sn-glycerol 3-phosphate + H2O → Glycerol 3-phosphate + 2 H+ + tetradecanoate (n-C14:0) in the cytoplasm. Lysophospholipase L2 (2-acylglycerophosphotidate, n-C14:0) (EC 3.1.1.5), encoded by EA1_RS01510. MetaNetX MNXR69348.
- 2-tetradec-7-enoyl-sn-glycerol 3-phosphate + H2O → Glycerol 3-phosphate + 2 H+ + tetradecenoate (n-C14:1) in the cytoplasm. Lysophospholipase L2 (2-acylglycerophosphotidate, n-C14:1) (EC 3.1.1.5), encoded by EA1_RS01510. MetaNetX MNXR69349.
- 2-hexadecanoyl-sn-glycerol 3-phosphate + H2O → Glycerol 3-phosphate + 2 H+ + Hexadecanoate (n-C16:0) in the cytoplasm. Lysophospholipase L2 (2-acylglycerophosphotidate, n-C16:0) (EC 3.1.1.5), encoded by EA1_RS01510. MetaNetX MNXR83224.
- 2-hexadec-9-enoyl-sn-glycerol 3-phosphate + H2O → Glycerol 3-phosphate + 2 H+ + Hexadecenoate (n-C16:1) in the cytoplasm. Lysophospholipase L2 (2-acylglycerophosphotidate, n-C16:1) (EC 3.1.1.5), encoded by EA1_RS01510. MetaNetX MNXR80385.
- 2-octadecanoyl-sn-glycerol 3-phosphate + H2O → Glycerol 3-phosphate + 2 H+ + octadecanoate (n-C18:0) in the cytoplasm. Lysophospholipase L2 (2-acylglycerophosphotidate, n-C18:0) (EC 3.1.1.5), encoded by EA1_RS01510. MetaNetX MNXR83225.
- 2-octadec-11-enoyl-sn-glycerol 3-phosphate + H2O → Glycerol 3-phosphate + 2 H+ + octadecenoate (n-C18:1) in the cytoplasm. Lysophospholipase L2 (2-acylglycerophosphotidate, n-C18:1) (EC 3.1.1.5), encoded by EA1_RS01510. MetaNetX MNXR69352.
- 2-Acyl-sn-glycero-3-phosphoethanolamine (n-C12:0) + H2O → laurate + sn-Glycero-3-phosphoethanolamine + H+ in the cytoplasm. Lysophospholipase L2 (2-acylglycerophosphoethanolamine, n-C12:0) (EC 3.1.1.5), encoded by EA1_RS01510. MetaNetX MNXR94217.
- 2-Acyl-sn-glycero-3-phosphoethanolamine (n-C14:0) + H2O → sn-Glycero-3-phosphoethanolamine + H+ + tetradecanoate (n-C14:0) in the cytoplasm. Lysophospholipase L2 (2-acylglycerophosphoethanolamine, n-C14:0) (EC 3.1.1.5), encoded by EA1_RS01510. MetaNetX MNXR3312.
- 2-Acyl-sn-glycero-3-phosphoethanolamine (n-C14:1) + H2O → sn-Glycero-3-phosphoethanolamine + H+ + tetradecenoate (n-C14:1) in the cytoplasm. Lysophospholipase L2 (2-acylglycerophosphoethanolamine, n-C14:1) (EC 3.1.1.5), encoded by EA1_RS01510. MetaNetX MNXR94218.
- 2-Acyl-sn-glycero-3-phosphoethanolamine (n-C16:0) + H2O → sn-Glycero-3-phosphoethanolamine + H+ + Hexadecanoate (n-C16:0) in the cytoplasm. Lysophospholipase L2 (2-acylglycerophosphoethanolamine, n-C16:0) (EC 3.1.1.5), encoded by EA1_RS01510. MetaNetX MNXR69370.
- 2-Acyl-sn-glycero-3-phosphoethanolamine (n-C16:1) + H2O → sn-Glycero-3-phosphoethanolamine + H+ + Hexadecenoate (n-C16:1) in the cytoplasm. Lysophospholipase L2 (2-acylglycerophosphoethanolamine, n-C16:1) (EC 3.1.1.5), encoded by EA1_RS01510. MetaNetX MNXR94219.
- 2-Acyl-sn-glycero-3-phosphoethanolamine (n-C18:0) + H2O → sn-Glycero-3-phosphoethanolamine + H+ + octadecanoate (n-C18:0) in the cytoplasm. Lysophospholipase L2 (2-acylglycerophosphoethanolamine, n-C18:0) (EC 3.1.1.5), encoded by EA1_RS01510. MetaNetX MNXR69371.
- 2-Acyl-sn-glycero-3-phosphoethanolamine (n-C18:1) + H2O → sn-Glycero-3-phosphoethanolamine + H+ + octadecenoate (n-C18:1) in the cytoplasm. Lysophospholipase L2 (2-acylglycerophosphoethanolamine, n-C18:1) (EC 3.1.1.5), encoded by EA1_RS01510. MetaNetX MNXR94220.
- 2-Acyl-sn-glycero-3-phosphoglycerol (n-C12:0) + H2O → laurate + Glycerophosphoglycerol + H+ in the cytoplasm. Lysophospholipase L2 (2-acylglycerophosphoglycerol, n-C12:0) (EC 3.1.1.5), encoded by EA1_RS01510. MetaNetX MNXR94221.
- 2-Acyl-sn-glycero-3-phosphoglycerol (n-C14:0) + H2O → Glycerophosphoglycerol + H+ + tetradecanoate (n-C14:0) in the cytoplasm. Lysophospholipase L2 (2-acylglycerophosphoglycerol, n-C14:0) (EC 3.1.1.5), encoded by EA1_RS01510. MetaNetX MNXR94222.
- 2-Acyl-sn-glycero-3-phosphoglycerol (n-C14:1) + H2O → Glycerophosphoglycerol + H+ + tetradecenoate (n-C14:1) in the cytoplasm. Lysophospholipase L2 (2-acylglycerophosphoglycerol, n-C14:1) (EC 3.1.1.5), encoded by EA1_RS01510. MetaNetX MNXR94223.
- 2-Acyl-sn-glycero-3-phosphoglycerol (n-C16:0) + H2O → Glycerophosphoglycerol + H+ + Hexadecanoate (n-C16:0) in the cytoplasm. Lysophospholipase L2 (2-acylglycerophosphoglycerol, n-C16:0) (EC 3.1.1.5), encoded by EA1_RS01510. MetaNetX MNXR94224.
- 2-Acyl-sn-glycero-3-phosphoglycerol (n-C16:1) + H2O → Glycerophosphoglycerol + H+ + Hexadecenoate (n-C16:1) in the cytoplasm. Lysophospholipase L2 (2-acylglycerophosphoglycerol, n-C16:1) (EC 3.1.1.5), encoded by EA1_RS01510. MetaNetX MNXR94225.
- 2-Acyl-sn-glycero-3-phosphoglycerol (n-C18:0) + H2O → Glycerophosphoglycerol + H+ + octadecanoate (n-C18:0) in the cytoplasm. Lysophospholipase L2 (2-acylglycerophosphoglycerol, n-C18:0) (EC 3.1.1.5), encoded by EA1_RS01510. MetaNetX MNXR94226.
- 2-Acyl-sn-glycero-3-phosphoglycerol (n-C18:1) + H2O → Glycerophosphoglycerol + H+ + octadecenoate (n-C18:1) in the cytoplasm. Lysophospholipase L2 (2-acylglycerophosphoglycerol, n-C18:1) (EC 3.1.1.5), encoded by EA1_RS01510. MetaNetX MNXR94227.
- N-methylethanolaminium phosphate(1-) + CTP + H+ ⇌ CDP-N-methylethanolamine + Diphosphate in the cytoplasm. CTP:N-methylethanolamine-phosphate cytidylyltransferase, encoded by WP_003657534.1 or EA1_RS05830.
- H2O + Serine phosphoethanolamine ⇌ O-phosphonatoethanaminium(1-) + H+ + L-serine in the cytoplasm. Serine-phosphoethanolamine ethanolaminephosphohydrolase, encoded by EA1_RS01730 or DQN50_RS01760 [WP_003672886.1].
- CTP + O-phosphonatoethanaminium(1-) + H+ → CDP-ethanolamine(1-) + Diphosphate in the cytoplasm. Phosphoethanolamine Cytidyltransferase (EC 2.7.7.14), encoded by EA1_RS00760. Rhea 24595; KEGG R02038; MetaNetX MNXR102498.
- 1-alkyl 2-acylglycerol + CDP-ethanolamine(1-) + H+ → 1-alkyl 2-acylglycerol 3-phosphoethanolamine + CMP + H2O in the cytoplasm. Alkyl Acylglycerol Phosphoethanolamine Transferase, encoded by EA1_RS07755 or WP_003673400.1.